PHAs Metabolism in an organism or community that the file does not name
Subsystem of SRR9206443.asm1 (Gibbons-Lab/2021_microbiome_course_data), a genome-scale metabolic model of an organism or community that the file does not name. It holds 95 reactions and 3 genes.
The model file names no subsystems; reactions are grouped by the subsystem or pathway that their identifiers have in BiGG, VMH, KEGG or MetaCyc, so a group may be only a fragment of its pathway.

1. 3 Hydroxyacyl ACPCoA Transacylase (3HAACOAT80)
   (R)-3-Hydroxyoctanoyl-[acyl-carrier protein] + CoA ⇌ Acyl carrier protein + (R)-Hydroxyoctanoyl-CoA  (cytosol)
   MetaNetX MNXR94875

2. 3 hydroxyacyl Coa dehydratase   3R  3 hydroxyoctanoyl CoA (RECOAH3)
   (R)-Hydroxyoctanoyl-CoA ⇌ H2O + Trans-Oct-2-enoyl-CoA  (cytosol)
   Genes: k141_12_38

3. R hydroxy acyl CoA thioesterase  C80 (RHACOAE80)
   (R)-Hydroxyoctanoyl-CoA + H2O → 3 hydroxyoctanoic acid + CoA + H+  (cytosol)

4. R 3 Hydroxyacid Acyl CoA Synthetase  C80 (ACSPHAC80)
   3 hydroxyoctanoic acid + ATP + CoA → (R)-Hydroxyoctanoyl-CoA + AMP + Diphosphate  (cytosol)
   Genes: k141_142_22

5. 3R  3 Hydroxyacyl CoANADP oxidoreductase (RHACOAR80), EC 1.1.1.36
   3-Oxooctanoyl-CoA + H+ + NADPH ⇌ (R)-Hydroxyoctanoyl-CoA + NADP+  (cytosol)
   Genes: k141_127_29
   MetaNetX MNXR104024

6. R 3 Hydroxyacid Acyl CoA Synthetase  C40 (ACSPHAC40)
   ATP + (R)-3-Hydroxybutanoate + CoA → (R)-3-Hydroxybutyryl-CoA + AMP + Diphosphate  (cytosol)
   Genes: k141_142_22

7. 3R  3 Hydroxyacyl CoANADP oxidoreductase (RHACOAR100), EC 1.1.1.36
   3-Oxodecanoyl-CoA + H+ + NADPH ⇌ (R)-Hydroxydecanoyl-CoA + NADP+  (cytosol)
   Genes: k141_127_29
   MetaNetX MNXR104020

8. 3 hydroxyacyl Coa dehydratase   3R  3 hydroxydecanoyl CoA (RECOAH4)
   (R)-Hydroxydecanoyl-CoA ⇌ Trans-Dec-2-enoyl-CoA + H2O  (cytosol)
   Genes: k141_12_38

9. R hydroxy acyl CoA thioesterase  C100 (RHACOAE100)
   (R)-Hydroxydecanoyl-CoA + H2O → 3 hydroxydecanoic acid + CoA + H+  (cytosol)

10. R 3 Hydroxyacid Acyl CoA Synthetase  C100 (ACSPHAC100)
   3 hydroxydecanoic acid + ATP + CoA → (R)-Hydroxydecanoyl-CoA + AMP + Diphosphate  (cytosol)
   Genes: k141_142_22

11. 3R  3 Hydroxyacyl CoANADP oxidoreductase (RHACOAR101)
   3 oxo 4Z decenoyl CoA + H+ + NADPH ⇌ 3 Hydroxy 4Z decenoyl CoA + NADP+  (cytosol)
   Genes: k141_127_29

12. 3 hydroxyacyl Coa dehydratase   R  3 hydroxy  4Z  decenyl CoA (RECOAH26)
   3 Hydroxy 4Z decenoyl CoA ⇌ 2 trans 4 cis decadienoyl CoA + H2O  (cytosol)
   Genes: k141_12_38

13. R hydroxy phenyl acyl CoA thioesterase  C101 (RHACOAEP101)
   3 Hydroxy 4Z decenoyl CoA + H2O → 3 Hydroxy 4Z decenic acid + CoA + H+  (cytosol)

14. R 3 Hydroxyacid Acyl CoA Synthetase  C101 (ACSPHAC101)
   3 Hydroxy 4Z decenic acid + ATP + CoA → 3 Hydroxy 4Z decenoyl CoA + AMP + Diphosphate  (cytosol)
   Genes: k141_142_22

15. R  Hydroxyacyl CoANADP oxidoreductase (RHACOAR120)
   3-Oxododecanoyl-CoA + H+ + NADPH ⇌ (R)-3-Hydroxydodecanoyl-CoA + NADP+  (cytosol)
   Genes: k141_127_29
   Rhea 45848, 45849; MetaNetX MNXR104021

16. 3 hydroxyacyl Coa dehydratase   3R  3 hydroxydodecanoyl CoA (RECOAH5)
   (R)-3-Hydroxydodecanoyl-CoA ⇌ Trans-Dodec-2-enoyl-CoA + H2O  (cytosol)
   Genes: k141_12_38

17. R hydroxy acyl CoA thioesterase  C120 (RHACOAE120)
   (R)-3-Hydroxydodecanoyl-CoA + H2O → 3 Hydroxydodecanoic acid + CoA + H+  (cytosol)

18. R 3 Hydroxyacid Acyl CoA Synthetase  C120 (ACSPHAC120)
   3 Hydroxydodecanoic acid + ATP + CoA → (R)-3-Hydroxydodecanoyl-CoA + AMP + Diphosphate  (cytosol)
   Genes: k141_142_22

19. R  Hydroxyacyl CoANADP oxidoreductase (RHACOAR121d5)
   3 oxo 5Z dodedecenyl CoA + H+ + NADPH ⇌ (R)-Hydroxydodecanoyl-5-en-CoA + NADP+  (cytosol)
   Genes: k141_127_29

20. 3 hydroxyacyl Coa dehydratase   3R  3 hydroxy  5Z  dodedecenyl CoA (RECOAH22)
   (R)-Hydroxydodecanoyl-5-en-CoA ⇌ Trans cis dodedeca 2 5 dienoyl CoA + H2O  (cytosol)
   Genes: k141_12_38

21. R hydroxy acyl CoA thioesterase  C121 (RHACOAE121)
   (R)-Hydroxydodecanoyl-5-en-CoA + H2O → 3 Hydroxydodecanoic 5 en acid + CoA + H+  (cytosol)

22. R 3 Hydroxyacid Acyl CoA Synthetase  C121 (ACSPHAC121)
   3 Hydroxydodecanoic 5 en acid + ATP + CoA → (R)-Hydroxydodecanoyl-5-en-CoA + AMP + Diphosphate  (cytosol)
   Genes: k141_142_22

23. R  Hydroxyacyl CoANADP oxidoreductase (RHACOAR121d6)
   3 oxo 6Z dodedecenyl CoA + H+ + NADPH ⇌ 3 hydroxy 6Z dodedecenyl CoA + NADP+  (cytosol)
   Genes: k141_127_29

24. 3 hydroxyacyl Coa dehydratase   R  3 hydroxy  6Z  dodedecenyl CoA (RECOAH25)
   3 hydroxy 6Z dodedecenyl CoA ⇌ Trans cis dodedec 2 6 dienoyl CoA + H2O  (cytosol)
   Genes: k141_12_38

25. R hydroxy acyl CoA thioesterase  C121d6 (RHACOAE121d6)
   3 hydroxy 6Z dodedecenyl CoA + H2O → 3 Hydroxydodecanoic 6 en acid + CoA + H+  (cytosol)

26. R 3 Hydroxyacid Acyl CoA Synthetase  C121d6 (ACSPHAC121d6)
   3 Hydroxydodecanoic 6 en acid + ATP + CoA → 3 hydroxy 6Z dodedecenyl CoA + AMP + Diphosphate  (cytosol)
   Genes: k141_142_22

27. 3R  3 Hydroxyacyl CoANADP oxidoreductase (RHACOAR140), EC 1.1.1.36
   3-Oxotetradecanoyl-CoA + H+ + NADPH ⇌ (R)-3-hydroxytetradecanoyl-coa + NADP+  (cytosol)
   Genes: k141_127_29
   MetaNetX MNXR104022

28. 3 hydroxyacyl Coa dehydratase   3R  3 hydroxytetradecanoyl CoA (RECOAH6)
   (R)-3-hydroxytetradecanoyl-coa ⇌ H2O + Trans-Tetradec-2-enoyl-CoA  (cytosol)
   Genes: k141_12_38

29. R hydroxy acyl CoA thioesterase  C140 (RHACOAE140)
   (R)-3-hydroxytetradecanoyl-coa + H2O → 3 Hydroxytetradecanoic acid + CoA + H+  (cytosol)

30. R 3 Hydroxyacid Acyl CoA Synthetase  C140 (ACSPHAC140)
   3 Hydroxytetradecanoic acid + ATP + CoA → (R)-3-hydroxytetradecanoyl-coa + AMP + Diphosphate  (cytosol)
   Genes: k141_142_22

31. R  Hydroxyacyl CoANADP oxidoreductase (RHACOAR141d5)
   3 oxo 5Z tetradecenyl CoA + H+ + NADPH ⇌ 3 hydroxy 5Z tetradecenyl CoA + NADP+  (cytosol)
   Genes: k141_127_29

32. 3 hydroxyacyl Coa dehydratase   3R  3 hydroxy  5Z  tetradecenyl CoA (RECOAH23)
   3 hydroxy 5Z tetradecenyl CoA ⇌ H2O + Trans cis tetradeca 2 5 dienoyl CoA  (cytosol)
   Genes: k141_12_38

33. R hydroxy acyl CoA thioesterase  C141 (RHACOAE141d5)
   3 hydroxy 5Z tetradecenyl CoA + H2O → 3 hydroxy 5Z tetradecenic acid + CoA + H+  (cytosol)

34. R 3 Hydroxyacid Acyl CoA Synthetase  C141 (ACSPHAC141d5)
   3 hydroxy 5Z tetradecenic acid + ATP + CoA → 3 hydroxy 5Z tetradecenyl CoA + AMP + Diphosphate  (cytosol)
   Genes: k141_142_22

35. R  Hydroxyacyl CoANADP oxidoreductase (RHACOAR141d7)
   3 oxo 7Z tetradecenyl CoA + H+ + NADPH ⇌ (R)-3-hydroxy-cis-myristol-7-eoyl-CoA + NADP+  (cytosol)
   Genes: k141_127_29

36. 3 hydroxyacyl Coa dehydratase   3R  3 hydroxy  7Z  tetradecenyl CoA (RECOAH21)
   (R)-3-hydroxy-cis-myristol-7-eoyl-CoA ⇌ H2O + Trans cis tetradeca 2 7 dienoyl CoA  (cytosol)
   Genes: k141_12_38

37. R hydroxy acyl CoA thioesterase  C141 (RHACOAE141)
   (R)-3-hydroxy-cis-myristol-7-eoyl-CoA + H2O → 3 hydroxy cis myristol 7 en + CoA + H+  (cytosol)

38. R 3 Hydroxyacid Acyl CoA Synthetase  C141 (ACSPHAC141)
   3 hydroxy cis myristol 7 en + ATP + CoA → (R)-3-hydroxy-cis-myristol-7-eoyl-CoA + AMP + Diphosphate  (cytosol)
   Genes: k141_142_22

39. R  Hydroxyacyl CoANADP oxidoreductase (RHACOAR142)
   3 oxo 5Z 8Z tetradec dienyl CoA + H+ + NADPH ⇌ 3 hydroxy 5Z 8Z tetradecedienyl CoA + NADP+  (cytosol)
   Genes: k141_127_29

40. 3 hydroxyacyl Coa dehydratase   3R  3 hydroxy 5Z 8Z  tetradecedienyl CoA (RECOAH24)
   3 hydroxy 5Z 8Z tetradecedienyl CoA ⇌ H2O + Trans cis cis tetradec 2 5 8 trienoyl CoA  (cytosol)
   Genes: k141_12_38

41. R hydroxy acyl CoA thioesterase  C142 (RHACOAE142)
   3 hydroxy 5Z 8Z tetradecedienyl CoA + H2O → 3 hydroxy 5Z 8Z tetradecedienic acid + CoA + H+  (cytosol)

42. R 3 Hydroxyacid Acyl CoA Synthetase  C142 (ACSPHAC142)
   3 hydroxy 5Z 8Z tetradecedienic acid + ATP + CoA → 3 hydroxy 5Z 8Z tetradecedienyl CoA + AMP + Diphosphate  (cytosol)
   Genes: k141_142_22

43. 3R  3 Hydroxyacyl CoANADP oxidoreductase (RHACOAR60), EC 1.1.1.36
   3-Oxohexanoyl-CoA + H+ + NADPH ⇌ (R)-Hydroxyhexanoyl-CoA + NADP+  (cytosol)
   Genes: k141_127_29
   MetaNetX MNXR104023

44. 3 hydroxyacyl Coa dehydratase   3R  3 hydroxyhexanoyl CoA (RECOAH2)
   (R)-Hydroxyhexanoyl-CoA ⇌ H2O + Trans-Hex-2-enoyl-CoA  (cytosol)
   Genes: k141_12_38

45. R hydroxy acyl CoA thioesterase  C60 (RHACOAE60)
   (R)-Hydroxyhexanoyl-CoA + H2O → 3 hydroxyhexanoic acid + CoA + H+  (cytosol)

46. R 3 Hydroxyacid Acyl CoA Synthetase  C60 (ACSPHAC60)
   3 hydroxyhexanoic acid + ATP + CoA → (R)-Hydroxyhexanoyl-CoA + AMP + Diphosphate  (cytosol)
   Genes: k141_142_22

47. 3R  3 Hydroxyacyl CoANADP oxidoreductase (RHACOAR70)
   3 oxoheptanoyl CoA + H+ + NADPH ⇌ 3 Hydroxyheptanoyl CoA + NADP+  (cytosol)
   Genes: k141_127_29

48. 3 hydroxyacyl Coa dehydratase   3R  3 hydroxyheptanoyl CoA (RECOAH9)
   3 Hydroxyheptanoyl CoA ⇌ H2O + Hep 2 enoyl CoA  (cytosol)
   Genes: k141_12_38

49. R hydroxy acyl CoA thioesterase  C70 (RHACOAE70)
   3 Hydroxyheptanoyl CoA + H2O → 3 hydroxyheptanoic acid + CoA + H+  (cytosol)

50. R 3 Hydroxyacid Acyl CoA Synthetase  C70 (ACSPHAC70)
   3 hydroxyheptanoic acid + ATP + CoA → 3 Hydroxyheptanoyl CoA + AMP + Diphosphate  (cytosol)
   Genes: k141_142_22

51. 3R  3 Hydroxyacyl CoANADP oxidoreductase (RHACOAR90)
   3 Oxononanoyl CoA + H+ + NADPH ⇌ 3 Hydroxynonanoyl CoA + NADP+  (cytosol)
   Genes: k141_127_29

52. 3 hydroxyacyl Coa dehydratase   3R  3 hydroxynonanoyl CoA (RECOAH10)
   3 Hydroxynonanoyl CoA ⇌ H2O + Nona 2 enoyl CoA  (cytosol)
   Genes: k141_12_38

53. R hydroxy acyl CoA thioesterase  C90 (RHACOAE90)
   3 Hydroxynonanoyl CoA + H2O → 3 hydroxynonanoic acid + CoA + H+  (cytosol)

54. R 3 Hydroxyacid Acyl CoA Synthetase  C90 (ACSPHAC90)
   3 hydroxynonanoic acid + ATP + CoA → 3 Hydroxynonanoyl CoA + AMP + Diphosphate  (cytosol)
   Genes: k141_142_22

55. R  Hydroxyacyl CoANADP oxidoreductase (RHACOARP100)
   3 Oxophenyldecanoyl CoA + H+ + NADPH ⇌ 3 Hydroxyphenyldecanoyl CoA + NADP+  (cytosol)
   Genes: k141_127_29

56. 3 hydroxyacyl Coa dehydratase   3R  3 hydroxyphenyldecanoyl CoA (RECOAH11)
   3 Hydroxyphenyldecanoyl CoA ⇌ H2O + Phenyl deca 2 enoyl CoA  (cytosol)
   Genes: k141_12_38

57. R hydroxy phenyl acyl CoA thioesterase  Phenyl C100 (RHACOAEP100)
   3 Hydroxyphenyldecanoyl CoA + H2O → 3 Hydroxy 10 phenyldecanoic acid + CoA + H+  (cytosol)

58. R 3 Hydroxyacid Acyl CoA Synthetase  Phenyl C100 (ACSPHACP100)
   3 Hydroxy 10 phenyldecanoic acid + ATP + CoA → 3 Hydroxyphenyldecanoyl CoA + AMP + Diphosphate  (cytosol)
   Genes: k141_142_22

59. R  Hydroxyacyl CoANADP oxidoreductase (RHACOARP40)
   3 Oxophenylbutanoyl CoA + H+ + NADPH ⇌ 3 Hydroxyphenylbutanoyl CoA + NADP+  (cytosol)
   Genes: k141_127_29

60. 3 hydroxyacyl Coa dehydratase   3R  3 hydroxyphenylbutanoyl CoA (RECOAH17)
   3 Hydroxyphenylbutanoyl CoA ⇌ H2O + 4 Phenyl but 2 enoyl CoA  (cytosol)
   Genes: k141_12_38

61. R hydroxy phenyl acyl CoA thioesterase  Phenyl C40 (RHACOAEP40)
   3 Hydroxyphenylbutanoyl CoA + H2O → 3 Hydroxyphenylbutanoic acid + CoA + H+  (cytosol)

62. R 3 Hydroxyacid Acyl CoA Synthetase  Phenyl C40 (ACSPHACP40)
   3 Hydroxyphenylbutanoic acid + ATP + CoA → 3 Hydroxyphenylbutanoyl CoA + AMP + Diphosphate  (cytosol)
   Genes: k141_142_22

63. R  Hydroxyacyl CoANADP oxidoreductase (RHACOARP50)
   3 Oxophenylpentanoyl CoA + H+ + NADPH ⇌ 3 Hydroxyphenylpentanoyl CoA + NADP+  (cytosol)
   Genes: k141_127_29

64. 3 hydroxyacyl Coa dehydratase   3R  3 hydroxyphenylpentanoyl CoA (RECOAH16)
   3 Hydroxyphenylpentanoyl CoA ⇌ H2O + Phenyl pent 2 enoyl CoA  (cytosol)
   Genes: k141_12_38

65. R hydroxy phenyl acyl CoA thioesterase  Phenyl C50 (RHACOAEP50)
   3 Hydroxyphenylpentanoyl CoA + H2O → 3 Hydroxy 5 phenylpentanoic acic + CoA + H+  (cytosol)

66. R 3 Hydroxyacid Acyl CoA Synthetase  Phenyl C50 (ACSPHACP50)
   3 Hydroxy 5 phenylpentanoic acic + ATP + CoA → 3 Hydroxyphenylpentanoyl CoA + AMP + Diphosphate  (cytosol)
   Genes: k141_142_22

67. R  Hydroxyacyl CoANADP oxidoreductase (RHACOARP60)
   3 Oxophenylhexanoyl CoA + H+ + NADPH ⇌ 3 Hydroxyphenylhexanoyl CoA + NADP+  (cytosol)
   Genes: k141_127_29

68. 3 hydroxyacyl Coa dehydratase   3R  3 hydroxyphenylhexanoyl CoA (RECOAH15)
   3 Hydroxyphenylhexanoyl CoA ⇌ H2O + Phenyl hexa 2 enoyl CoA  (cytosol)
   Genes: k141_12_38

69. R hydroxy phenyl acyl CoA thioesterase  Phenyl C60 (RHACOAEP60)
   3 Hydroxyphenylhexanoyl CoA + H2O → 3 Hydroxy 6 phenylhexanoic acid + CoA + H+  (cytosol)

70. R 3 Hydroxyacid Acyl CoA Synthetase  Phenyl C60 (ACSPHACP60)
   3 Hydroxy 6 phenylhexanoic acid + ATP + CoA → 3 Hydroxyphenylhexanoyl CoA + AMP + Diphosphate  (cytosol)
   Genes: k141_142_22

71. R  Hydroxyacyl CoANADP oxidoreductase (RHACOARP70)
   3 Oxophenylheptanoyl CoA + H+ + NADPH ⇌ 3 Hydroxyphenylheptanoyl CoA + NADP+  (cytosol)
   Genes: k141_127_29

72. 3 hydroxyacyl Coa dehydratase   3R  3 hydroxyphenylheptanoyl CoA (RECOAH14)
   3 Hydroxyphenylheptanoyl CoA ⇌ H2O + Phenyl hepta 2 enoyl CoA  (cytosol)
   Genes: k141_12_38

73. R hydroxy phenyl acyl CoA thioesterase  Phenyl C70 (RHACOAEP70)
   3 Hydroxyphenylheptanoyl CoA + H2O → 3 Hydroxy 7 phenylheptanoic acid + CoA + H+  (cytosol)

74. R 3 Hydroxyacid Acyl CoA Synthetase  Phenyl C70 (ACSPHACP70)
   3 Hydroxy 7 phenylheptanoic acid + ATP + CoA → 3 Hydroxyphenylheptanoyl CoA + AMP + Diphosphate  (cytosol)
   Genes: k141_142_22

75. R  Hydroxyacyl CoANADP oxidoreductase (RHACOARP80)
   3 Oxophenyloctanoyl CoA + H+ + NADPH ⇌ 3 Hydroxyphenyloctanoyl CoA + NADP+  (cytosol)
   Genes: k141_127_29

76. 3 hydroxyacyl Coa dehydratase   3R  3 hydroxyphenyloctanoyl CoA (RECOAH13)
   3 Hydroxyphenyloctanoyl CoA ⇌ H2O + Phenyl octa 2 enoyl CoA  (cytosol)
   Genes: k141_12_38

77. R hydroxy phenyl acyl CoA thioesterase  Phenyl C80 (RHACOAEP80)
   3 Hydroxyphenyloctanoyl CoA + H2O → 3 Hydroxy 8 phenyloctanoic acid + CoA + H+  (cytosol)

78. R 3 Hydroxyacid Acyl CoA Synthetase  Phenyl C80 (ACSPHACP80)
   3 Hydroxy 8 phenyloctanoic acid + ATP + CoA → 3 Hydroxyphenyloctanoyl CoA + AMP + Diphosphate  (cytosol)
   Genes: k141_142_22

79. R  Hydroxyacyl CoANADP oxidoreductase (RHACOARP90)
   3 Oxophenylnonanoyl CoA + H+ + NADPH ⇌ 3 Hydroxyphenylnonanoyl CoA + NADP+  (cytosol)
   Genes: k141_127_29

80. 3 hydroxyacyl Coa dehydratase   3R  3 hydroxyphenylnonanoyl CoA (RECOAH12)
   3 Hydroxyphenylnonanoyl CoA ⇌ H2O + Phenyl nona 2 enoyl CoA  (cytosol)
   Genes: k141_12_38

81. R hydroxy phenyl acyl CoA thioesterase  Phenyl C90 (RHACOAEP90)
   3 Hydroxyphenylnonanoyl CoA + H2O → 3 Hydroxy 9 phenylnonanoic acid + CoA + H+  (cytosol)

82. R 3 Hydroxyacid Acyl CoA Synthetase  Phenyl C90 (ACSPHACP90)
   3 Hydroxy 9 phenylnonanoic acid + ATP + CoA → 3 Hydroxyphenylnonanoyl CoA + AMP + Diphosphate  (cytosol)
   Genes: k141_142_22

83. R  Hydroxyacyl CoANADP oxidoreductase (RHACOART60)
   3 Oxo 6 acetylthiohexanoyl CoA + H+ + NADPH ⇌ 3 Hydroxy 6 acetylthiohexanoyl CoA + NADP+  (cytosol)
   Genes: k141_127_29

84. 3 hydroxyacyl Coa dehydratase   3R  3 hydroxy 6 acetylthiohexanoyl CoA (RECOAH19)
   3 Hydroxy 6 acetylthiohexanoyl CoA ⇌ 6 acetylthiohex 2 enoyl CoA + H2O  (cytosol)
   Genes: k141_12_38

85. R hydroxy acetylthio acyl CoA thioesterase  Acetylthio C60 (RHACOAET60)
   3 Hydroxy 6 acetylthiohexanoyl CoA + H2O → 3 Hydroxy 6acetylthiohexanoic acid + CoA + H+  (cytosol)

86. R 3 Hydroxyacid Acyl CoA Synthetase  Acetylthio C60 (ACSPHACT60)
   3 Hydroxy 6acetylthiohexanoic acid + ATP + CoA → 3 Hydroxy 6 acetylthiohexanoyl CoA + AMP + Diphosphate  (cytosol)
   Genes: k141_142_22

87. R 3 Hydroxyacid Acyl CoA Synthetase  C160 (ACSPHAC160)
   3 Hydroxyhexadecanoic acid + ATP + CoA → 3 Hydroxyhexadecanoyl CoA + AMP + Diphosphate  (cytosol)
   Genes: k141_142_22

88. 3 hydroxyacyl Coa dehydratase   3R  3 hydroxyhexadecanoyl CoA (RECOAH7)
   3 Hydroxyhexadecanoyl CoA ⇌ H2O + Trans-Hexadec-2-enoyl-CoA  (cytosol)
   Genes: k141_12_38

89. R hydroxy acyl CoA thioesterase  C160 (RHACOAE160)
   3 Hydroxyhexadecanoyl CoA + H2O → 3 Hydroxyhexadecanoic acid + CoA + H+  (cytosol)

90. R 3 Hydroxyacid Acyl CoA Synthetase  C50 (ACSPHAC50)
   3 Hydroxypentanoic acid + ATP + CoA → 3 Hydroxpypentoyl CoA + AMP + Diphosphate  (cytosol)
   Genes: k141_142_22

91. 3 hydroxyacyl Coa dehydratase   3R  3 hydroxypentanoyl CoA (RECOAH8)
   3 Hydroxpypentoyl CoA ⇌ H2O + Pent-2-enoyl-CoA  (cytosol)
   Genes: k141_12_38

92. R hydroxy acyl CoA thioesterase  C50 (RHACOAE50)
   3 Hydroxpypentoyl CoA + H2O → 3 Hydroxypentanoic acid + CoA + H+  (cytosol)

93. R 3 Hydroxyacid Acyl CoA Synthetase  Acetylthio C40 (ACSPHACT40)
   3 Hydroxy 4 acetylthiobutanoic acid + ATP + CoA → 3 Hydroxy 4 acetylthiobutanyl CoA + AMP + Diphosphate  (cytosol)
   Genes: k141_142_22

94. 3 hydroxyacyl Coa dehydratase   3R  3 hydroxy 4 acetylthiobutanoyl CoA (RECOAH20)
   3 Hydroxy 4 acetylthiobutanyl CoA ⇌ 4 acetylthiobut 2 enoyl CoA + H2O  (cytosol)
   Genes: k141_12_38

95. R hydroxy acetylthio acyl CoA thioesterase  Acetylthio C40 (RHACOAET40)
   3 Hydroxy 4 acetylthiobutanyl CoA + H2O → 3 Hydroxy 4 acetylthiobutanoic acid + CoA + H+  (cytosol)

Genes: k141_142_22, k141_12_38, k141_127_29